A KEGG organism pathway
Organism: Rickettsia rickettsii Colombia (Prokaryotes > Bacteria > Alphaproteobacteria > Rickettsia)
The steps and any description are KEGG's general ones. This genome's genes are matched to them by orthology.

Reaction sequence 1:
1) Oxaloacetate + Acetyl-CoA => Citrate. Citrate + CoA <=> Acetyl-CoA + H2O + Oxaloacetate (R00351, EC 2.3.3.1). Catalysed by citrate synthase: gltA (RPL_07215).
2) Citrate => Isocitrate. Citrate <=> cis-Aconitate + H2O (R01325, EC 4.2.1.3). Catalysed by aconitate hydratase A / 2-methylisocitrate dehydratase: RPL_06785. Then: Isocitrate <=> cis-Aconitate + H2O (R01900, EC 4.2.1.3). Catalysed by aconitate hydratase A / 2-methylisocitrate dehydratase: RPL_06785. Alternatively: Citrate <=> Isocitrate (R01324, EC 4.2.1.3). Catalysed by aconitate hydratase A / 2-methylisocitrate dehydratase: RPL_06785.
3) Isocitrate => 2-Oxoglutarate. Isocitrate + NADP+ <=> Oxalosuccinate + NADPH + H+ (R01899, EC 1.1.1.42). Catalysed by isocitrate dehydrogenase: RPL_01990. Then: Oxalosuccinate <=> 2-Oxoglutarate + CO2 (R00268, EC 1.1.1.42). Catalysed by isocitrate dehydrogenase: RPL_01990. Alternatively: Isocitrate + NADP+ <=> 2-Oxoglutarate + CO2 + NADPH + H+ (R00267, EC 1.1.1.42). Catalysed by isocitrate dehydrogenase: RPL_01990.

Further reactions:
3-Methyl-2-oxobutanoic acid <=> L-Valine. L-Valine + 2-Oxoglutarate <=> 3-Methyl-2-oxobutanoic acid + L-Glutamate (R01214, EC 2.6.1.42). Catalysed by branched-chain amino acid aminotransferase: RPL_03330.
(S)-3-Methyl-2-oxopentanoic acid <=> L-Isoleucine. L-Isoleucine + 2-Oxoglutarate <=> (S)-3-Methyl-2-oxopentanoic acid + L-Glutamate (R02199, EC 2.6.1.42). Catalysed by branched-chain amino acid aminotransferase: RPL_03330.
N-Acetyl-L-glutamate => N-Acetyl-L-glutamate 5-phosphate. ATP + N-Acetyl-L-glutamate <=> ADP + N-Acetyl-L-glutamate 5-phosphate (R02649, EC 2.7.2.8). Catalysed by acetylglutamate kinase: RPL_00795.
L-Aspartate => 4-Phospho-L-aspartate. ATP + L-Aspartate <=> ADP + 4-Phospho-L-aspartate (R00480, EC 2.7.2.4). Catalysed by aspartate kinase: RPL_06440.
4-Phospho-L-aspartate => L-Aspartate 4-semialdehyde. L-Aspartate 4-semialdehyde + Orthophosphate + NADP+ <=> 4-Phospho-L-aspartate + NADPH + H+ (R02291, EC 1.2.1.11). Catalysed by aspartate-semialdehyde dehydrogenase: RPL_02410.
Links 2-Oxoglutarate + L-Phenylalanine and L-Glutamate + Phenylpyruvate. L-Phenylalanine + 2-Oxoglutarate <=> Phenylpyruvate + L-Glutamate (R00694, EC 2.6.1.1). Catalysed by aspartate aminotransferase: RPL_00690.
Links 2-Oxoglutarate + L-Tyrosine and L-Glutamate + 3-(4-Hydroxyphenyl)pyruvate. L-Tyrosine + 2-Oxoglutarate <=> 3-(4-Hydroxyphenyl)pyruvate + L-Glutamate (R00734, EC 2.6.1.1). Catalysed by aspartate aminotransferase: RPL_00690.
2-Oxoglutarate => Succinyl-CoA. 2-Oxoglutarate + CoA + NAD+ <=> Succinyl-CoA + CO2 + NADH + H+ (R08549, EC 1.2.1.105). Catalysed by 2-oxoglutarate dehydrogenase E1 component: sucA (RPL_01290); dihydrolipoyl dehydrogenase: RPL_04305, RPL_06815; 2-oxoglutarate dehydrogenase E2 component (dihydrolipoamide succinyltransferase): RPL_01280.
2-Oxoadipate => Glutaryl-CoA. 2-Oxoadipate + CoA + NAD+ <=> Glutaryl-CoA + CO2 + NADH + H+ (R01933, EC 1.2.1.-). Catalysed by dihydrolipoyl dehydrogenase: RPL_04305, RPL_06815; 2-oxoglutarate dehydrogenase E2 component (dihydrolipoamide succinyltransferase): RPL_01280.
Pyruvate => Acetyl-CoA. Pyruvate + CoA + NAD+ <=> Acetyl-CoA + CO2 + NADH + H+ (R00209, EC 1.2.1.104). Catalysed by pyruvate dehydrogenase E1 component subunit alpha: RPL_01955; pyruvate dehydrogenase E1 component subunit beta: RPL_01960; dihydrolipoyl dehydrogenase: RPL_04305, RPL_06815; pyruvate dehydrogenase E2 component (dihydrolipoyllysine-residue acetyltransferase): RPL_03910.
3-Methyl-2-oxobutanoic acid => 2-Methylpropanoyl-CoA. 3-Methyl-2-oxobutanoic acid + CoA + NAD+ <=> 2-Methylpropanoyl-CoA + CO2 + NADH + H+ (R01210, EC 1.2.1.25). Catalysed by dihydrolipoyl dehydrogenase: RPL_04305, RPL_06815.
2-Oxobutanoate <=> (S)-2-Aminobutanoate. (S)-2-Aminobutanoate + 2-Oxoglutarate <=> 2-Oxobutanoate + L-Glutamate (R10991, EC 2.6.1.42). Catalysed by branched-chain amino acid aminotransferase: RPL_03330.
(S)-3-Methyl-2-oxopentanoic acid => (S)-2-Methylbutanoyl-CoA. (S)-3-Methyl-2-oxopentanoic acid + CoA + NAD+ <=> (S)-2-Methylbutanoyl-CoA + CO2 + NADH + H+ (R03171, EC 1.2.1.25). Catalysed by dihydrolipoyl dehydrogenase: RPL_04305, RPL_06815.
Oxaloacetate <=> L-Aspartate. L-Aspartate + 2-Oxoglutarate <=> Oxaloacetate + L-Glutamate (R00355, EC 2.6.1.1). Catalysed by aspartate aminotransferase: RPL_00690.
4-Methyl-2-oxopentanoate <=> L-Leucine. L-Leucine + 2-Oxoglutarate <=> 4-Methyl-2-oxopentanoate + L-Glutamate (R01090, EC 2.6.1.42). Catalysed by branched-chain amino acid aminotransferase: RPL_03330.
4-Methyl-2-oxopentanoate => 3-Methylbutanoyl-CoA. 4-Methyl-2-oxopentanoate + CoA + NAD+ <=> 3-Methylbutanoyl-CoA + CO2 + NADH + H+ (R01651, EC 1.2.1.25). Catalysed by dihydrolipoyl dehydrogenase: RPL_04305, RPL_06815.
Links 2-Oxo-5-methylthiopentanoic acid and Homomethionine. 2-Oxo-5-methylthiopentanoic acid + L-Amino acid <=> Homomethionine + 2-Oxo acid (R08622, EC 2.6.1.-). Catalysed by branched-chain amino acid aminotransferase: RPL_03330.
Links 2-Oxo-6-methylthiohexanoic acid and Dihomomethionine. 2-Oxo-6-methylthiohexanoic acid + L-Amino acid <=> Dihomomethionine + 2-Oxo acid (R08626, EC 2.6.1.-). Catalysed by branched-chain amino acid aminotransferase: RPL_03330.

Name of this pathway: 2-Oxocarboxylic acid metabolism - Rickettsia rickettsii Colombia
KEGG pathway rrc01210
Class: Pathway map

2-Oxocarboxylic acids, also called 2-oxo acids and alpha-keto acids, are the most elementary set of metabolites that includes pyruvate (2-oxopropanoate), 2-oxobutanoate, oxaloacetate (2-oxosuccinate) and 2-oxoglutarate. This diagram illustrates the architecture of chain extension and modification reaction modules for 2-oxocarboxylic acids. The chain extension module RM001 is a tricarboxylic pathway where acetyl-CoA derived carbon is used to extend the chain length by one. The chain modification modules RM002 (including RM032) and RM033, together with a reductive amination step (RC00006 or RC00036), generate basic and branched-chain amino acids, respectively. The modification module RM030 is used in the biosynthesis of glucosinolates, a class of plant secondary metabolites, for conversion to oxime followed by addition of thio-glucose moiety. Furthermore, the chain extension from 2-oxoadipate to 2-oxosuberate is followed by coenzyme B biosynthesis in methonogenic archaea.

Modules complete in this genome:
Citrate cycle, first carbon oxidation, oxaloacetate => 2-oxoglutarate (M00010)
Citrate cycle, second carbon oxidation, 2-oxoglutarate => oxaloacetate (M00011)
Pyruvate oxidation, pyruvate => acetyl-CoA (M00307)
